Paenibacillus_graminis_C4D1M (opencobra/cobratoolbox): Pentose and glucuronate interconversions
Organism: Paenibacillus graminis
16 reactions and 28 genes.

- Water + 2,5-Dioxopentanoate + Nicotinamide adenine dinucleotide phosphate ⇌ 2 proton + Nicotinamide adenine dinucleotide phosphate - reduced + 2-Oxoglutarate in the cytosol. 2,5-dioxopentanoate:NADP+ 5-oxidoreductase, encoded by (g.1267.peg.3052 or g.1267.peg.3758 or g.1267.peg.5005) or g.1267.peg.5496.
- D-ribulose 5-phosphate(2-) ⇌ D-Arabinose 5-phosphate in the cytosol. arabinose-5-phosphate isomerase (EC 5.3.1.13), encoded by g.1267.peg.933 or g.1267.peg.5588.
- ATP + D-Arabinose ⇌ proton + ADP + D-Arabinose 5-phosphate in the cytosol. ATP:D-arabinose 5-phosphotransferase, encoded by g.1267.peg.4575.
- Nicotinamide adenine dinucleotide + D-Arabitol ⇌ proton + Nicotinamide adenine dinucleotide - reduced + D-xylulose in the cytosol. D-arabitol dehydrogenase (EC 1.1.1.11), encoded by g.1267.peg.2802 or g.1267.peg.2802.
- aldehydo-D-xylose ⇌ D-xylulose in the cytosol. xylose isomerase (EC 5.3.1.5), encoded by g.1267.peg.254 or g.1267.peg.1345.
- Nicotinamide adenine dinucleotide phosphate + L-arabinitol ⇌ proton + Nicotinamide adenine dinucleotide phosphate - reduced + L-arabinose in the cytosol. L-arabinitol:NADP oxidoreductase, encoded by g.1267.peg.5284.
- L-arabinose ⇌ L-Ribulose in the cytosol. L-arabinose isomerase (EC 5.3.1.4, 5.3.1.5), encoded by g.1267.peg.215 or g.1267.peg.6057 or g.1267.peg.1620 or g.1267.peg.6415 or g.1267.peg.5327 or g.1267.peg.4484 or g.1267.peg.1286.
- ATP + 2-Dehydro-3-deoxy-D-gluconate → proton + ADP + 2-Dehydro-3-deoxy-D-gluconate 6-phosphate in the cytosol. 2-dehydro-3-deoxygluconokinase (EC 2.7.1.178, 2.7.1.45), encoded by g.1267.peg.1855.
- D-ribose ⇌ D-ribulose in the cytosol. D ribose aldose ketose isomerase, encoded by g.1267.peg.763.
- Nicotinamide adenine dinucleotide + D-Mannonate ⇌ proton + Nicotinamide adenine dinucleotide - reduced + D-Fructuronate in the cytosol. Mannonate oxidoreductase (EC 1.1.1.57), encoded by g.1267.peg.1552.
- ATP + D-ribulose 5-phosphate(2-) → proton + ADP + D-Ribulose 1,5-bisphosphate in the cytosol. ATP:D-ribulose-5-phosphate 1-phosphotransferase, irreversible, encoded by g.1267.peg.4686.
- L-Ribulose 5-phosphate ⇌ D-xylulose 5-phosphate(2-) in the cytosol. L-ribulose-phosphate 4-epimerase (EC 5.1.3.4), no gene assigned.
- L-Xylulose 1-phosphate → glycolaldehyde + Dihydroxyacetone phosphate in the cytosol. Rhamnulose-1-phosphate aldolase (xylulose-1-phosphate), encoded by g.1267.peg.4025 or g.1267.peg.4961.
- Nicotinamide adenine dinucleotide + D-Altronate ⇌ proton + Nicotinamide adenine dinucleotide - reduced + D-Tagaturonate in the cytosol. tagaturonate reductase (EC 1.1.1.58), encoded by g.1267.peg.2893.
- Water + 2 Nicotinamide adenine dinucleotide + UDPglucose ⇌ 3 proton + 2 Nicotinamide adenine dinucleotide - reduced + UDP-D-glucuronate in the cytosol. UDPglucoseNAD+ oxidoreductase, encoded by g.1267.peg.1039 or g.1267.peg.3773.
- D-Xylonate → Water + 2-Dehydro-3-deoxy-D-xylonate in the cytosol. D-Xylonate hydro-lyase, encoded by g.1267.peg.3794 or g.1267.peg.3794.